One subsystem of AGORA2 Escherichia coli MP021552 7, a genome-scale metabolic model of Escherichia coli MP021552 7, version 2.01: 3 reactions and 1 gene.

reaction | equation | compartment | EC | gene rule | PMID
3-fluorocyclohexadiene-cis,cis-1,2-diol-1-carboxylate:NAD+oxidoreductase (decarboxylating) | 3-Fluorocyclohexadiene-cis,cis-1,2-diol-1-carboxylate + NAD+ -> 3-Fluorocatechol + CO2 + NADH | cytosol | - | WP_000347664.1 | -
4-fluorocyclohexadiene-cis,cis-1,2-diol-1-carboxylate:NAD+oxidoreductase (decarboxylating) | 4-Fluorocyclohexadiene-cis,cis-1,2-diol-1-carboxylate + NAD+ <-> 4-Fluorocatechol + CO2 + NADH | cytosol | - | WP_000347664.1 | -
5-Fluorocyclohexadiene-cis,cis-1,2-diol-1-carboxylate:NAD+oxidoreductase (decarboxylating) | 5-Fluorocyclohexadiene-cis,cis-1,2-diol-1-carboxylate + NAD+ <-> 4-Fluorocatechol + CO2 + NADH | cytosol | - | WP_000347664.1 | -

Subsystem: Fluorobenzoate degradation